stellatic acid biosynthesis in Isoalcanivorax pacificus
Subsystem of Alcanivorax-pacificus (paromita98/RECONSTRUCTION-OF-GENOME-SCALE-METABOLIC-MODEL), a genome-scale metabolic model of Isoalcanivorax pacificus. It holds 3 reactions.

reaction | equation | compartment | EC | gene rule | PMID
Dimethylallyl-diphosphate:isopentenyl-diphosphate | Isopentenyldiphosphate + DMAPP ⇌ PPi + H+ + Geranyldiphosphate | cytosol | 2.5.1.1 | - | -
Geranyl-diphosphate:isopentenyl-diphosphate geranyltrans-transferase | Isopentenyldiphosphate + Geranyldiphosphate → PPi + H+ + Farnesyldiphosphate | cytosol | 2.5.1.10 | - | -
trans,trans-Farnesyl-diphosphate:isopentenyl-diphosphate farnesyltranstransferase | Isopentenyldiphosphate + Farnesyldiphosphate → PPi + H+ + Geranylgeranyl diphosphate | cytosol | 2.5.1.29 | - | -